glutaminyl-tRNAgln biosynthesis via transamidation in an organism or community that the file does not name
Subsystem of Rectum.out.p_ctg.gfa.seq.fa.len.circular.fa.160 (ParkinsonLab/ChickenGIT_modeling), a genome-scale metabolic model of an organism or community that the file does not name. It holds 3 reactions and 1 gene.

1. L-Glutamine amidohydrolase (rxn00189_c0), EC 3.5.1.38, 3.5.1.2
   H2O + L-Glutamine => NH3 + L-Glutamate  (cytosol)
   KEGG R00256; MetaNetX MNXR100030

2. L-Glutamate:tRNA(Glu) ligase (AMP-forming) (rxn06937_c0), EC 6.1.1.24
   ATP + L-Glutamate + tRNA-Glu => H+ + AMP + PPi + L-Glutamyl-tRNA-Glu  (cytosol)
   Genes: Rectum_out_p_ctg_gfa_seq_fa_len_circular_466822_468459
   KEGG R05578; MetaNetX MNXR100295

3. D-Glutamine amidohydrolase (rxn01153_c0), EC 3.5.1.38, 3.5.1.2
   H2O + D-Glutamine => NH3 + D-Glutamate  (cytosol)
   KEGG R01579; MetaNetX MNXR107063